A KEGG organism pathway
Organism: Parageobacillus thermoglucosidasius DSM 2542 (Prokaryotes > Bacteria > Bacilli > Parageobacillus)
Genes are placed on KEGG's reference pathway by orthology. The organism may not use every step.

[Reactions]
* Succinate + Quinone => Fumarate + Hydroquinone. Quinone + Succinate <=> Hydroquinone + Fumarate (R02164, EC 1.3.5.1). Catalysed by succinate dehydrogenase flavoprotein subunit: sdhA (AOT13_17790); succinate dehydrogenase iron-sulfur subunit: sdhB (AOT13_17785); succinate dehydrogenase cytochrome b subunit: AOT13_17795.
* Ubiquinone + NADH + H+ => Ubiquinol + NAD+. Ubiquinone + NADH + H+ + 4 H+ <=> Ubiquinol + NAD+ + 4 H+ (R11945, EC 7.1.1.2). Catalysed by NADH-quinone oxidoreductase subunit A: AOT13_03815; NADH-quinone oxidoreductase subunit B: AOT13_03820; NADH-quinone oxidoreductase subunit C: AOT13_03825; NADH-quinone oxidoreductase subunit D: AOT13_03830; NADH-quinone oxidoreductase subunit H: AOT13_03835; NADH-quinone oxidoreductase subunit I: AOT13_03840; NADH-quinone oxidoreductase subunit J: AOT13_03845; NADH-quinone oxidoreductase subunit K: AOT13_03850; NADH-quinone oxidoreductase subunit L: AOT13_03855; NADH-quinone oxidoreductase subunit M: AOT13_03860; NADH-quinone oxidoreductase subunit N: AOT13_03865.

[Other genes on the map]
* AOT13_06390: cytochrome D ubiquinol oxidase subunit I [K00425; EC 7.1.1.7]
* AOT13_06395: cytochrome D ubiquinol oxidase subunit II [K00426; EC 7.1.1.7]
* AOT13_15820: inorganic diphosphatase [K01507; EC 3.6.1.1]
* AOT13_03785: ATP F0F1 synthase subunit alpha [K02111; EC 7.1.2.2, 7.2.2.1]
* AOT13_03795: ATP F0F1 synthase subunit beta [K02112; EC 7.1.2.2, 7.2.2.1]
* AOT13_08415: protoheme IX farnesyltransferase [K02257; EC 2.5.1.141]
* AOT13_08410: heme A synthase [K02259; EC 1.17.99.9]
* AOT13_08425: quinol oxidase subunit 1 [K02274; EC 7.1.1.9]
* AOT13_14155: cytochrome C [K02274; EC 7.1.1.9]
* AOT13_08420: cytochrome B [K02275; EC 7.1.1.9]
* AOT13_14150: cytochrome B5 [K02275; EC 7.1.1.9]
* AOT13_08430: cytochrome B oxidoreductase [K02276; EC 7.1.1.9]
* AOT13_08435: cytochrome B6 [K02277; EC 7.1.1.9]
* AOT13_03340: quinol oxidase subunit 2 [K02826; EC 7.1.1.5]
* AOT13_03345: quinol oxidase subunit 1 [K02827; EC 7.1.1.5]
* AOT13_03350: cytochrome o ubiquinol oxidase subunit III [K02828; EC 7.1.1.5]
* AOT13_03355: quinol oxidase subunit 4 [K02829; EC 7.1.1.5]
* AOT13_00160: NADH dehydrogenase [K03885; EC 1.6.5.9]
* AOT13_00185: NADH dehydrogenase [K03885; EC 1.6.5.9]
* AOT13_15510: menaquinol-cytochrome C reductase [K03886; EC 7.1.1.8]
* AOT13_15505: cytochrome b6 [K03887; EC 7.1.1.8]
* AOT13_15500: cytochrome C oxidase Cbb3 [K03888; EC 7.1.1.8]
* AOT13_00875: pyrophosphatase [K06019; EC 3.6.1.1]

This pathway is Oxidative phosphorylation - Parageobacillus thermoglucosidasius DSM 2542.
KEGG pathway ptl00190
Class: Metabolism > Energy metabolism

[Modules complete in this genome]
* Cytochrome bc1 complex respiratory unit (M00151)
* Cytochrome c oxidase, prokaryotes (M00155)
* Cytochrome aa3-600 menaquinol oxidase (M00416)
* F-type ATPase, prokaryotes and chloroplasts (M00157)
